Organism: Rattus norvegicus
Category: Metabolic

## Description
A triglyceride (TG, triacylglycerol, TAG, or triacylglyceride) is an ester derived from glycerol and three fatty acids. Triglycerides are the main constituents of body fat in humans and other animals, as well as vegetable fat. They are also present in the blood to enable the bidirectional transference of adipose fat and blood glucose from the liver, and are a major component of human skin oils (Wikipedia). De novo biosynthesis of triglycerides is also known as the phosphatidic acid pathway, and it is mainly associated with the liver and adipose tissue. All membrane-localized enzymes are coloured dark green in the image. First, dihydroxyacetone phosphate (or glycerone phosphate) from glycolysis is used by the cytosolic enzyme glycerol-3-phosphate dehydrogenase [NAD(+)] to synthesize sn-glycerol 3-phosphate. Second, the mitochondrial outer membrane enzyme glycerol-3-phosphate acyltransferase esterifies an acyl-group to the sn-1 position of sn-glycerol 3-phosphate to form 1-acyl-sn-glycerol 3-phosphate (lysophosphatidic acid or LPA). The next three steps are localized to the endoplasmic reticulum membrane. The enzyme 1-acyl-sn-glycerol-3-phosphate acyltransferase converts LPA into phosphatidic acid (1,2-diacyl-sn-glycerol 3-phosphate) by esterifying an acyl-group to the sn-2 position of the glycerol backbone. Next, magnesium-dependent phosphatidate phosphatase catalyzes the conversion of phosphatidic acid into diacylglycerol. Last, the enzyme diacylglycerol O-acyltransferase synthesizes triacylglycerol from diacylglycerol and a fatty acyl-CoA.

## Proteins
Glycerol-3-phosphate dehydrogenase [NAD(+)] (Gpd1l, D3ZAP9); Glycerol-3-phosphate acyltransferase 2, mitochondrial (Gpat2, D3ZI76); 1-acylglycerol-3-phosphate O-acyltransferase 1; Lipin 2; Diacylglycerol O-acyltransferase 1 (Dgat1, Q9ERM3)

## Metabolites
Coenzyme A; DG(20:0/17:0/0:0); Dihydroxyacetone phosphate; Eicosanoyl-CoA; Glycerol 3-phosphate; Heptadecanoyl-CoA; Hydrogen Ion; Isoheptadecanoyl-CoA; LPA(20:0/0:0); NAD; NADH; PA(20:0/17:0); Phosphate; TG(20:0/17:0/i-17:0); Water

## Reactions and transport
1. NADH + Dihydroxyacetone phosphate + Hydrogen Ion => NAD + Glycerol 3-phosphate; catalyst: Glycerol-3-phosphate dehydrogenase [NAD(+)], cytoplasmic (Gpd1l)
2. Eicosanoyl-CoA + Glycerol 3-phosphate => Coenzyme A + LPA(20:0/0:0); catalyst: Glycerol-3-phosphate acyltransferase 2, mitochondrial (Gpat2)
3. Transport: LPA(20:0/0:0) [Mitochondrial Outer Membrane] => LPA(20:0/0:0) [Endoplasmic Reticulum Membrane]
4. LPA(20:0/0:0) + Heptadecanoyl-CoA => Coenzyme A + PA(20:0/17:0); catalyst: 1-acylglycerol-3-phosphate O-acyltransferase 1
5. PA(20:0/17:0) + Water => DG(20:0/17:0/0:0) + Phosphate; catalyst: Lipin 2
6. DG(20:0/17:0/0:0) + Isoheptadecanoyl-CoA => Coenzyme A + TG(20:0/17:0/i-17:0); catalyst: Diacylglycerol O-acyltransferase (Dgat1)

## Linked pathways
Glycolysis via Dihydroxyacetone phosphate

Pathway: De Novo Triacylglycerol Biosynthesis TG(20:0/17:0/i-17:0) (SMP0105474, PW106515)